Path2Models BMID000000140673: Styrene degradation
Organism: Clostridium botulinum (strain Eklund 17B / Type B)
2 reactions and 2 genes.
The model assigns no subsystems; reactions are grouped by the KEGG pathway of their KEGG reaction, so a group may be only a fragment of its pathway. Arrows are two-way because the pipeline did not curate directions.

reaction | equation | compartment | EC | gene rule | PMID
MNXR652_i: Phenylacetaldehyde:NAD+ oxidoreductase | H2O + phenylacetaldehyde + NAD(+) <-> 2 H(+) + NADH(2-) + phenylacetate | intracellular | 1.2.1.39, 1.2.1.5 | CLL_A1665 | -
MNXR16160_i: R05508 | (S)-lactate + acetyl-CoA(4-) <-> lactoyl-CoA(4-) + acetate | intracellular | 2.8.3.1 | CLL_A1989 | -

Genes: CLL_A1665, CLL_A1989